Pyruvate metabolism in Bacillus subtilis subsp subtilis str BAB 1
Subsystem of AGORA2 Bacillus subtilis subsp subtilis str BAB 1, a genome-scale metabolic model of Bacillus subtilis subsp subtilis str BAB 1, version 2.01. It holds 17 reactions and 24 genes.

- Aminoacetaldehyde + H2O + NAD+ ⇌ Glycine + 2 H+ + NADH in the cytosol. aldehyde dehydrogenase (aminoacetaldehyde, nad[c]) (EC 1.2.1.3), encoded by I653_RS03855 or I653_RS19350 or I653_RS18395 or I653_RS18830 or I653_RS09995. MetaNetX MNXR27865.
- Acetaldehyde + CoA + NAD+ ⇌ Acetyl-CoA + H+ + NADH in the cytosol. acetaldehyde dehydrogenase (acetylating) (EC 1.2.1.10), no gene assigned. MetaNetX MNXR353.
- Acetyl-CoA + Carboxybiotin-carboxyl-carrier protein → Holocarboxylase (biotin covalent bound to Lys residue of apoC) + Malonyl-CoA in the cytosol. Acetyl-CoA:carbon-dioxide ligase (ADP-forming) (EC 6.4.1.2), encoded by (I653_RS11375 or I653_RS13750) and (I653_RS13745 or I653_RS11375). MetaNetX MNXR48676.
- Acetyl-CoA + phosphate ⇌ Acetyl phosphate + CoA in the cytosol. phosphotransacetylase (EC 2.3.1.8), encoded by I653_RS18245. MetaNetX MNXR4502.
- Acetate + ATP ⇌ Acetyl phosphate + ADP in the cytosol. acetate kinase (EC 2.7.2.1), encoded by I653_RS13885. MetaNetX MNXR390.
- Acetyl phosphate + H2O → Acetate + H+ + phosphate in the cytosol. acylphosphatase (2) (EC 3.6.1.7), encoded by I653_RS03985. MetaNetX MNXR461.
- CO2 + NADH + Succinyl-CoA → 2-Oxoglutarate + CoA + NAD+ in the cytosol. 2-Oxogluterate synthase (EC 1.2.4.2, 1.8.1.4, 2.3.1.61), encoded by I653_RS10025 or I653_RS10020. MetaNetX MNXR595.
- D-Glyceraldehyde + H+ + NADH ⇌ Glycerol + NAD+ in the cytosol. alcohol dehydrogenase (glycerol) (EC 1.1.1.1), encoded by I653_RS09590 or I653_RS12640 or I653_RS12615. MetaNetX MNXR68334.
- butanol + NAD+ ⇌ Butanal + H+ + NADH in the cytosol. alcohol dehydrogenase (butanol) (EC 1.1.1.-), encoded by (I653_RS14970 or I653_RS14975) and unknown gene. MetaNetX MNXR15352.
- H2O + (S)-lactaldehyde + NAD+ → 2 H+ + L-lactate + NADH in the cytosol. Lactaldehyde Dehydrogenase (EC 1.2.1.22), encoded by I653_RS14880 and I653_RS14880. Rhea 14280; KEGG R01446; MetaNetX MNXR101018.
- 2 Ferricytochrome c + L-lactate → 2 Ferrocytochrome C + 2 H+ + Pyruvate in the cytosol. L-Lactate dehydrogenase, irreversible, encoded by I653_RS01695.
- H2O + Pyruvate + Ubiquinone-8 → Acetate + CO2 + Ubiquinol-8 in the cytosol. pyruvate oxidase (EC 1.2.2.2), encoded by I653_RS02355. MetaNetX MNXR55841.
- L-lactate + Ubiquinone-8 → Pyruvate + Ubiquinol-8 in the cytosol. L-Lactate dehydrogenase (ubiquinone) (EC 1.1.2.3), encoded by I653_RS01695. MetaNetX MNXR55668.
- L-lactate + Menaquinone 8 → Menaquinol 8 + Pyruvate in the cytosol. L-Lactate dehydrogenase (menaquinone) (EC 1.1.2.3), encoded by I653_RS01695. MetaNetX MNXR69304.
- L-malate + NADP+ → CO2 + NADPH + Pyruvate in the cytosol. Malic Enzyme (NADP) (EC 1.1.1.40), encoded by I653_RS13755. Rhea 18256; KEGG R00216; MetaNetX MNXR101443.
- Dihydroxyacetone phosphate → methylglyoxal + phosphate in the cytosol. Methylglyoxal Synthase (EC 4.2.3.3), encoded by I653_RS10660. Rhea 17940; KEGG R01016; MetaNetX MNXR101551.
- Reduced glutathione + methylglyoxal → (R)-S-lactoylglutathionate(1-) in the cytosol. Lactoylglutathione Lyase (EC 4.4.1.5), encoded by I653_RS19830. Rhea 19072; KEGG R02530; MetaNetX MNXR100355.

Genes: I653_RS03855, I653_RS19350, I653_RS18395, I653_RS18830, I653_RS09995, I653_RS11375, I653_RS13750, I653_RS13745, I653_RS13885, I653_RS03985, I653_RS10025, I653_RS10020, I653_RS09590, I653_RS12640, I653_RS12615, I653_RS14970, I653_RS14975, I653_RS14880, I653_RS19830, I653_RS01695, I653_RS13755, I653_RS10660, I653_RS02355, I653_RS18245